One subsystem of KBase model GCF_000763535.1, a genome-scale metabolic model of Vibrio coralliilyticus: 11 reactions and 10 genes.
The model file names no subsystems; reactions are grouped by the subsystem or pathway that their identifiers have in BiGG, VMH, KEGG or MetaCyc, so a group may be only a fragment of its pathway.

- NAD + L-Malate <-> NADH + Oxaloacetate + H+ in the cytosol. (S)-malate:NAD+ oxidoreductase (EC 1.1.1.299, 1.1.1.37), encoded by JV59_RS13300. KEGG R00342.
- H2O + Acetyl-CoA + Oxaloacetate -> CoA + H+ + Citrate in the cytosol. acetyl-CoA:oxaloacetate C-acetyltransferase (thioester-hydrolysing) (EC 2.3.3.1, 2.3.3.16, 2.3.3.3), encoded by JV59_RS11430. KEGG R00351.
- Citrate <-> H2O + cis-Aconitate in the cytosol. citrate hydro-lyase (cis-aconitate-forming) (EC 4.2.1.3, 4.2.1.4), encoded by JV59_RS01590 or JV59_RS01590. KEGG R01325.
- Isocitrate <-> H2O + cis-Aconitate in the cytosol. isocitrate hydro-lyase (cis-aconitate-forming) (EC 4.2.1.3), encoded by JV59_RS01590 or JV59_RS01590. KEGG R01900.
- ATP + CoA + Succinate <-> ADP + Phosphate + Succinyl-CoA in the cytosol. Succinate:CoA ligase (ADP-forming) (EC 6.2.1.5), encoded by JV59_RS11395 and JV59_RS11390. KEGG R00405.
- Succinyl-CoA + Dihydrolipoamide <-> CoA + S-Succinyldihydrolipoamide in the cytosol. succinyl-CoA:enzyme N6-(dihydrolipoyl)lysine S-succinyltransferase (EC 2.3.1.61), encoded by JV59_RS11400. KEGG R02570.
- Lipoamide + 3-Carboxy-1-hydroxypropyl-ThPP <-> TPP + S-Succinyldihydrolipoamide in the cytosol. 3-Carboxy-1-hydroxypropyl-ThPP:lipoamde (EC 1.2.4.2), encoded by JV59_RS11405. KEGG R03316.
- 2-Oxoglutarate + TPP + H+ -> CO2 + 3-Carboxy-1-hydroxypropyl-ThPP in the cytosol. 2-Oxoglutarate:Thiamin diphosphate 2-oxidoreductase(decarboxylating (EC 1.2.4.2), encoded by JV59_RS11405. KEGG R00621.
- L-Malate <-> H2O + Fumarate in the cytosol. (S)-malate hydro-lyase (fumarate-forming) (EC 4.2.1.2), encoded by JV59_RS08885 or JV59_RS20975. KEGG R01082.
- NADP + Isocitrate <-> NADPH + H+ + Oxalosuccinate in the cytosol. Isocitrate:NADP+ oxidoreductase (decarboxylating) (EC 1.1.1.42), encoded by JV59_RS04235. KEGG R01899.
- H+ + Oxalosuccinate -> CO2 + 2-Oxoglutarate in the cytosol. oxalosuccinate carboxy-lyase (2-oxoglutarate-forming) (EC 1.1.1.42, 4.1.1.-), encoded by JV59_RS04235. KEGG R00268.

Genes: JV59_RS04235, JV59_RS11405, JV59_RS11400, JV59_RS13300, JV59_RS11395, JV59_RS11390, JV59_RS08885, JV59_RS20975, JV59_RS01590, JV59_RS11430

Subsystem: Citrate cycle (TCA cycle)